A KEGG organism pathway
Organism: Sphingomonas naphthae (Prokaryotes > Bacteria > Alphaproteobacteria > Sphingomonas) (part 2 of 3)
Derived from the reference map by orthology, which does not show that the pathway is active here.

Reaction sequence 16
Step 6: Uroporphyrinogen III <=> Precorrin 2. 2 S-Adenosyl-L-methionine + Uroporphyrinogen III <=> 2 S-Adenosyl-L-homocysteine + Precorrin 2 (R03194, EC 2.1.1.107). Catalysed by uroporphyrin-III C-methyltransferase / precorrin-2 dehydrogenase / sirohydrochlorin ferrochelatase: PQ455_00545; uroporphyrin-III C-methyltransferase: cobA (PQ455_09925).
Step 7: Precorrin 2 <=> Sirohydrochlorin. Precorrin 2 + NAD+ <=> Sirohydrochlorin + NADH + H+ (R03947, EC 1.3.1.76). Catalysed by uroporphyrin-III C-methyltransferase / precorrin-2 dehydrogenase / sirohydrochlorin ferrochelatase: PQ455_00545.
Step 8: Sirohydrochlorin <=> Siroheme. Siroheme + 2 H+ <=> Fe2+ + Sirohydrochlorin (R02864, EC 4.99.1.4). Catalysed by uroporphyrin-III C-methyltransferase / precorrin-2 dehydrogenase / sirohydrochlorin ferrochelatase: PQ455_00545.

Reaction sequence 17 (genes listed for only part of it)
Step 1: Chorismate <=> 4-Hydroxybenzoate. Reaction R01302. No gene is listed for this step.
Step 2: 4-Hydroxybenzoate + all-trans-Polyprenyl diphosphate <=> 4-Hydroxy-3-polyprenylbenzoate. all-trans-Polyprenyl diphosphate + 4-Hydroxybenzoate <=> 4-Hydroxy-3-polyprenylbenzoate + Diphosphate (R05000, EC 2.5.1.39). Catalysed by 4-hydroxybenzoate polyprenyltransferase: ubiA (PQ455_16690).
Step 3: 4-Hydroxy-3-polyprenylbenzoate <=> 2-Polyprenylphenol. Reaction R04985. No gene is listed for this step.
Step 4: 2-Polyprenylphenol <=> 2-Polyprenyl-6-hydroxyphenol. Reaction R08768. No gene is listed for this step.
Step 5: 2-Polyprenyl-6-hydroxyphenol <=> 2-Polyprenyl-6-methoxyphenol. 2-Polyprenyl-6-hydroxyphenol + S-Adenosyl-L-methionine <=> 2-Polyprenyl-6-methoxyphenol + S-Adenosyl-L-homocysteine (R08769, EC 2.1.1.222). Catalysed by 2-polyprenyl-6-hydroxyphenyl methylase / 3-demethylubiquinone-9 3-methyltransferase: ubiG (PQ455_08285).
Step 6: 2-Polyprenyl-6-methoxyphenol <=> 2-Methoxy-6-all-trans-polyprenyl-1,4-benzoquinol. 2-Polyprenyl-6-methoxyphenol + Oxygen <=> 2-Methoxy-6-all-trans-polyprenyl-1,4-benzoquinol + H2O (R12658, EC 1.14.13.-). Catalysed by 2-octaprenyl-6-methoxyphenol hydroxylase: PQ455_17080.
Step 7: 2-Methoxy-6-all-trans-polyprenyl-1,4-benzoquinol <=> 5-Methoxy-2-methyl-3-(all-trans-polyprenyl)benzene-1,4-diol. S-Adenosyl-L-methionine + 2-Methoxy-6-all-trans-polyprenyl-1,4-benzoquinol <=> S-Adenosyl-L-homocysteine + 5-Methoxy-2-methyl-3-(all-trans-polyprenyl)benzene-1,4-diol (R09737, EC 2.1.1.201). Catalysed by demethylmenaquinone methyltransferase / 2-methoxy-6-polyprenyl-1,4-benzoquinol methylase: PQ455_12110.
Step 8: 5-Methoxy-2-methyl-3-(all-trans-polyprenyl)benzene-1,4-diol <=> 3-Demethylubiquinol. 5-Methoxy-2-methyl-3-(all-trans-polyprenyl)benzene-1,4-diol + Reduced acceptor + Oxygen <=> 3-Demethylubiquinol + Acceptor + H2O (R12067, EC 1.14.99.60). Catalysed by 3-demethoxyubiquinol 3-hydroxylase: PQ455_09635.
Step 9: 3-Demethylubiquinol <=> Ubiquinol. S-Adenosyl-L-methionine + 3-Demethylubiquinol <=> S-Adenosyl-L-homocysteine + Ubiquinol (R12657, EC 2.1.1.64). Catalysed by 2-polyprenyl-6-hydroxyphenyl methylase / 3-demethylubiquinone-9 3-methyltransferase: ubiG.

Reaction sequence 18 (genes listed for only part of it)
Step 1: Ammonia <=> L-Glutamine. ATP + L-Glutamate + Ammonia <=> ADP + Orthophosphate + L-Glutamine (R00253, EC 6.3.1.2). Catalysed by glutamine synthetase: glnA (PQ455_12165).
Step 2: L-Glutamine <=> Carbamoyl phosphate. 2 ATP + L-Glutamine + HCO3- + H2O <=> 2 ADP + Orthophosphate + L-Glutamate + Carbamoyl phosphate (R00575, EC 6.3.5.5). Catalysed by carbamoyl-phosphate synthase large subunit: carB (PQ455_18575); carbamoyl-phosphate synthase small subunit: carA (PQ455_18595).
Step 3: Carbamoyl phosphate <=> L-Citrulline. Carbamoyl phosphate + L-Ornithine <=> Orthophosphate + L-Citrulline (R01398, EC 2.1.3.3). Catalysed by ornithine carbamoyltransferase: argF (PQ455_11940).
Step 4: L-Citrulline <=> N-(L-Arginino)succinate. ATP + L-Citrulline + L-Aspartate <=> AMP + Diphosphate + N-(L-Arginino)succinate (R01954, EC 6.3.4.5). Catalysed by argininosuccinate synthase: PQ455_17740.
Step 5: N-(L-Arginino)succinate <=> L-Arginine. N-(L-Arginino)succinate <=> Fumarate + L-Arginine (R01086, EC 4.3.2.1). Catalysed by argininosuccinate lyase: argH (PQ455_00525).
Step 6: L-Arginine <=> CO2 + Ammonia. Reaction R13308. No gene is listed for this step.

Reaction sequence 19 (genes listed for only part of it)
Step 1: L-Valine <=> 3-Methyl-2-oxobutanoic acid. Reaction R01214 (PQ455_00880), as in step 5 of reaction sequence 1.
Step 2: 3-Methyl-2-oxobutanoic acid <=> 2-Dehydropantoate. 5,10-Methylenetetrahydrofolate + 3-Methyl-2-oxobutanoic acid + H2O <=> Tetrahydrofolate + 2-Dehydropantoate (R01226, EC 2.1.2.11). Catalysed by 3-methyl-2-oxobutanoate hydroxymethyltransferase: panB (PQ455_13000).
Step 3: 2-Dehydropantoate <=> (R)-Pantoate. Reaction R02472. No gene is listed for this step.
Step 4: New starting compound: L-Aspartate <=> beta-Alanine. L-Aspartate <=> beta-Alanine + CO2 (R00489, EC 4.1.1.11). Catalysed by aspartate 1-decarboxylase: PQ455_12995.
Step 5: (R)-Pantoate + beta-Alanine <=> Pantothenate. ATP + (R)-Pantoate + beta-Alanine <=> AMP + Diphosphate + Pantothenate (R02473, EC 6.3.2.1). Catalysed by pantoate--beta-alanine ligase: panC (PQ455_13005).

Reaction sequence 20
Step 1: Chorismate <=> Prephenate (R01715, EC 5.4.99.5). Catalysed by chorismate mutase: PQ455_02070.
Step 2: Prephenate <=> Phenylpyruvate. Prephenate <=> Phenylpyruvate + H2O + CO2 (R01373, EC 4.2.1.51). Catalysed by prephenate dehydratase: PQ455_00885.
Step 3: Phenylpyruvate <=> L-Phenylalanine. L-Phenylalanine + 2-Oxoglutarate <=> Phenylpyruvate + L-Glutamate (R00694, EC 2.6.1.1, 2.6.1.9). Catalysed by aspartate aminotransferase: PQ455_16260; histidinol-phosphate aminotransferase: PQ455_00070, PQ455_00860, hisC.

Reaction sequence 21 (genes listed for only part of it)
Step 1: D-Glucose 1-phosphate <=> dTDP-glucose. dTTP + D-Glucose 1-phosphate <=> Diphosphate + dTDP-glucose (R02328, EC 2.7.7.24). Catalysed by glucose-1-phosphate thymidylyltransferase: rfbA (PQ455_06295).
Step 2: dTDP-glucose <=> dTDP-4-oxo-6-deoxy-D-glucose. dTDP-glucose <=> dTDP-4-oxo-6-deoxy-D-glucose + H2O (R06513, EC 4.2.1.46). Catalysed by dTDP-glucose 4,6-dehydratase: rfbB (PQ455_06300).
Step 3: dTDP-4-oxo-6-deoxy-D-glucose <=> dTDP-4-dehydro-beta-L-rhamnose (R06514, EC 5.1.3.13). Catalysed by dTDP-4-dehydrorhamnose 3,5-epimerase: rfbC (PQ455_09530).
Step 4: dTDP-4-dehydro-beta-L-rhamnose <=> dTDP-L-rhamnose. Reaction R02777. No gene is listed for this step.

Reaction sequence 22 (genes listed for only part of it)
Step 1: Dimethylallyl diphosphate + Isopentenyl diphosphate <=> Geranyl diphosphate. Dimethylallyl diphosphate + Isopentenyl diphosphate <=> Diphosphate + Geranyl diphosphate (R01658, EC 2.5.1.1). Catalysed by farnesyl diphosphate synthase: PQ455_08610.
Step 2: Geranyl diphosphate + Isopentenyl diphosphate <=> trans,trans-Farnesyl diphosphate. Geranyl diphosphate + Isopentenyl diphosphate <=> Diphosphate + trans,trans-Farnesyl diphosphate (R02003, EC 2.5.1.10). Catalysed by farnesyl diphosphate synthase: PQ455_08610.
Step 3: trans,trans-Farnesyl diphosphate + Isopentenyl diphosphate <=> Geranylgeranyl diphosphate. Reaction R02061. No gene is listed for this step.

Reaction sequence 23 (genes listed for only part of it)
Step 1: Lycopene <=> delta-Carotene. Reaction R06963. No gene is listed for this step.
Step 2: delta-Carotene <=> alpha-Carotene (R06962, EC 5.5.1.19). Catalysed by lycopene beta-cyclase: crtY.
Step 3: alpha-Carotene <=> Zeinoxanthin. alpha-Carotene + 2 Reduced ferredoxin + H+ + Oxygen <=> Zeinoxanthin + 2 Oxidized ferredoxin + H2O (R07530, EC 1.14.15.24). Catalysed by beta-carotene 3-hydroxylase: PQ455_16310.
Step 4: Zeinoxanthin <=> Lutein. Reaction R07531. No gene is listed for this step.

Further reactions
Delta7-Avenasterol <=> 5-Dehydroavenasterol. Delta7-Avenasterol + 2 Ferrocytochrome b5 + Oxygen + 2 H+ <=> 5-Dehydroavenasterol + 2 Ferricytochrome b5 + 2 H2O (R07486, EC 1.14.19.20). Catalysed by Delta7-sterol 5-desaturase: PQ455_16865.
Episterol <=> 5-Dehydroepisterol. Episterol + 2 Ferrocytochrome b5 + Oxygen + 2 H+ <=> 5-Dehydroepisterol + 2 Ferricytochrome b5 + 2 H2O (R07491, EC 1.14.19.20). Catalysed by Delta7-sterol 5-desaturase: PQ455_16865.
3-Oxo-OPC8-CoA <=> OPC6-CoA. OPC6-CoA + Acetyl-CoA <=> CoA + 3-Oxo-OPC8-CoA (R07891, EC 2.3.1.16). Catalysed by acetyl-CoA acyltransferase: PQ455_18665, PQ455_08895.
3-Oxo-OPC6-CoA <=> OPC4-CoA. OPC4-CoA + Acetyl-CoA <=> CoA + 3-Oxo-OPC6-CoA (R07895, EC 2.3.1.16). Catalysed by acetyl-CoA acyltransferase: PQ455_18665, PQ455_08895.
3-Oxo-OPC4-CoA <=> (+)-7-Isojasmonic acid CoA. (+)-7-Isojasmonic acid CoA + Acetyl-CoA <=> CoA + 3-Oxo-OPC4-CoA (R07899, EC 2.3.1.16). Catalysed by acetyl-CoA acyltransferase: PQ455_18665, PQ455_08895.
Acetyl-CoA <=> Acetoacetyl-CoA. 2 Acetyl-CoA <=> CoA + Acetoacetyl-CoA (R00238, EC 2.3.1.16, 2.3.1.9). Catalysed by acetyl-CoA C-acetyltransferase: PQ455_10815, PQ455_10960, PQ455_18665, PQ455_18675; acetyl-CoA acyltransferase: PQ455_18665, PQ455_08895.
2-Phosphoglycolate <=> Glycolate. 2-Phosphoglycolate + H2O <=> Glycolate + Orthophosphate (R01334, EC 3.1.3.18). Catalysed by phosphoglycolate phosphatase: gph (PQ455_05670), PQ455_09660.
Glycolate + Oxygen <=> Glyoxylate + Hydrogen peroxide (R00475, EC 1.1.3.15). Catalysed by glycolate dehydrogenase FAD-linked subunit: PQ455_12570; glycolate dehydrogenase FAD-binding subunit: PQ455_12565; glycolate dehydrogenase iron-sulfur subunit: glcF (PQ455_12560).
Hydrogen peroxide <=> Oxygen. 2 Hydrogen peroxide <=> Oxygen + 2 H2O (R00009, EC 1.11.1.6). Catalysed by catalase: PQ455_04280, PQ455_13315.
Glycine <=> L-Serine. 5,10-Methylenetetrahydrofolate + Glycine + H2O <=> Tetrahydrofolate + L-Serine (R00945, EC 2.1.2.1). Catalysed by glycine hydroxymethyltransferase: PQ455_05710.
Hydroxypyruvate <=> D-Glycerate. D-Glycerate + NAD+ <=> Hydroxypyruvate + NADH + H+ (R01388, EC 1.1.1.26, 1.1.1.81). Catalysed by glyoxylate reductase: PQ455_16365; glyoxylate/hydroxypyruvate reductase: PQ455_15805.
Hydroxypyruvate <=> D-Glycerate. D-Glycerate + NADP+ <=> Hydroxypyruvate + NADPH + H+ (R01392, EC 1.1.1.79, 1.1.1.81). Catalysed by glyoxylate/hydroxypyruvate reductase: PQ455_15805.
Glycine <=> Ammonia. Glycine + Tetrahydrofolate + NAD+ <=> 5,10-Methylenetetrahydrofolate + Ammonia + CO2 + NADH + H+ (R01221, EC 1.4.1.27). Catalysed by glycine cleavage system P protein (glycine dehydrogenase) subunit 1: gcvPA (PQ455_09265); glycine cleavage system P protein (glycine dehydrogenase) subunit 2: gcvPB (PQ455_09260); dihydrolipoyl dehydrogenase: lpdA (PQ455_02260), lpdA (PQ455_15210); glycine cleavage system T protein (aminomethyltransferase): gcvT (PQ455_09275); glycine cleavage system H protein: gcvH (PQ455_09270).
Demethylmenaquinol <=> Menaquinol. Demethylmenaquinol + S-Adenosyl-L-methionine <=> Menaquinol + S-Adenosyl-L-homocysteine (R09736, EC 2.1.1.163). Catalysed by demethylmenaquinone methyltransferase / 2-methoxy-6-polyprenyl-1,4-benzoquinol methylase: PQ455_12110.
D-Fructose 6-phosphate <=> D-Mannose 6-phosphate. D-Mannose 6-phosphate <=> D-Fructose 6-phosphate (R00772, EC 5.3.1.8). Catalysed by mannose-6-phosphate isomerase: PQ455_12210; mannose-1-phosphate guanylyltransferase / mannose-6-phosphate isomerase: PQ455_18755; mannose-6-phosphate isomerase: PQ455_08250.
D-Mannose 6-phosphate <=> D-Mannose 1-phosphate (R01818, EC 5.4.2.8). Catalysed by phosphomannomutase: PQ455_13820.
D-Mannose 1-phosphate <=> GDP-mannose. GTP + D-Mannose 1-phosphate <=> Diphosphate + GDP-mannose (R00885, EC 2.7.7.13). Catalysed by mannose-1-phosphate guanylyltransferase / mannose-6-phosphate isomerase: PQ455_18755.
L-Galactose <=> L-Galactono-1,4-lactone. L-Galactose + NAD+ <=> L-Galactono-1,4-lactone + NADH + H+ (R07675, EC 1.1.1.122). Catalysed by D-threo-aldose 1-dehydrogenase: PQ455_16315.
Glycine <=> 5-Aminolevulinate. Succinyl-CoA + Glycine <=> 5-Aminolevulinate + CoA + CO2 (R00830, EC 2.3.1.37). Catalysed by 5-aminolevulinate synthase: hemA (PQ455_04945).
Anthraniloyl-CoA <=> 2-Methylquinolin-4-ol. Anthraniloyl-CoA + 2 Malonyl-CoA <=> 2-Methylquinolin-4-ol + 3 CO2 + 3 CoA (R12049, EC 2.3.1.-). Catalysed by acyl carrier protein: PQ455_05150, PQ455_14160.
Indoleglycerol phosphate <=> Indole. Indoleglycerol phosphate <=> Indole + D-Glyceraldehyde 3-phosphate (R02340, EC 4.2.1.20). Catalysed by tryptophan synthase alpha chain: trpA; tryptophan synthase beta chain: trpB.
L-Methionine <=> S-Adenosyl-L-methionine. Orthophosphate + Diphosphate + S-Adenosyl-L-methionine <=> ATP + L-Methionine + H2O (R00177, EC 2.5.1.6). Catalysed by S-adenosylmethionine synthetase: metK (PQ455_14785).
Canthaxanthin <=> Phoenicoxanthin. Canthaxanthin + 2 Reduced ferredoxin + H+ + Oxygen <=> Phoenicoxanthin + 2 Oxidized ferredoxin + H2O (R07568, EC 1.14.15.24). Catalysed by beta-carotene 3-hydroxylase: PQ455_16310.
Phoenicoxanthin <=> Astaxanthin. Phoenicoxanthin + 2 Reduced ferredoxin + H+ + Oxygen <=> Astaxanthin + 2 Oxidized ferredoxin + H2O (R07572, EC 1.14.15.24). Catalysed by beta-carotene 3-hydroxylase: PQ455_16310.
L-Arogenate <=> L-Tyrosine. L-Arogenate + NAD+ <=> L-Tyrosine + CO2 + NADH + H+ (R00732, EC 1.3.1.43). Catalysed by cyclohexadieny/prephenate dehydrogenase: PQ455_01020.
L-Arogenate <=> L-Phenylalanine. L-Arogenate <=> L-Phenylalanine + H2O + CO2 (R00691, EC 4.2.1.51). Catalysed by prephenate dehydratase: PQ455_00885.
3-Dehydroshikimate <=> 3,4-Dihydroxybenzoate. 3-Dehydroshikimate <=> 3,4-Dihydroxybenzoate + H2O (R01627, EC 4.2.1.118). Catalysed by 3-dehydroshikimate dehydratase: PQ455_14645.
L-Glutamate + L-Cysteine => gamma-L-Glutamyl-L-cysteine. ATP + L-Glutamate + L-Cysteine <=> ADP + Orthophosphate + gamma-L-Glutamyl-L-cysteine (R00894, EC 6.3.2.2). Catalysed by glutamate---cysteine ligase: PQ455_16700.
L-Histidine => Hercynine. L-Histidine + 3 S-Adenosyl-L-methionine + H+ <=> Hercynine + 3 S-Adenosyl-L-homocysteine (R01169, EC 2.1.1.44). Catalysed by L-histidine Nalpha-methyltransferase: egtD (PQ455_17290).
trans,trans-Farnesyl diphosphate <=> di-trans,poly-cis-Undecaprenyl diphosphate. trans,trans-Farnesyl diphosphate + 8 Isopentenyl diphosphate <=> di-trans,poly-cis-Undecaprenyl diphosphate + 8 Diphosphate (R06447, EC 2.5.1.31). Catalysed by undecaprenyl diphosphate synthase: PQ455_07630.
trans,trans-Farnesyl diphosphate <=> all-trans-Octaprenyl diphosphate. trans,trans-Farnesyl diphosphate + 5 Isopentenyl diphosphate <=> all-trans-Octaprenyl diphosphate + 5 Diphosphate (R09248, EC 2.5.1.90). Catalysed by octaprenyl-diphosphate synthase: PQ455_02065.
Acyl-carrier protein + Malonyl-CoA <=> Malonyl-[acyl-carrier protein]. Malonyl-CoA + Acyl-carrier protein <=> CoA + Malonyl-[acyl-carrier protein] (R01626, EC 2.3.1.39). Catalysed by [acyl-carrier-protein] S-malonyltransferase: fabD (PQ455_05135).
Acetyl-CoA <=> Malonyl-CoA. ATP + Acetyl-CoA + HCO3- <=> ADP + Orthophosphate + Malonyl-CoA (R00742, EC 6.4.1.2). Catalysed by acetyl-CoA carboxylase, biotin carboxylase subunit: accC (PQ455_09885); acetyl-CoA carboxylase carboxyl transferase subunit alpha: PQ455_11495; acetyl-CoA carboxylase carboxyl transferase subunit beta: accD (PQ455_08755); acetyl-CoA carboxylase biotin carboxyl carrier protein: accB (PQ455_09880).
Acetaldehyde <=> Acetate. Acetaldehyde + NAD+ + H2O <=> Acetate + NADH + H+ (R00710, EC 1.2.1.3). Catalysed by aldehyde dehydrogenase (NAD+): PQ455_00675, PQ455_18140.
Acetate <=> Acetyl-CoA. ATP + Acetate + CoA <=> AMP + Diphosphate + Acetyl-CoA (R00235, EC 6.2.1.1). Catalysed by acetyl-CoA synthetase: acs (PQ455_08660), acs (PQ455_16560), PQ455_18120.
Propanoyl-CoA + Acetyl-CoA <=> 2-Methylacetoacetyl-CoA. Propanoyl-CoA + Acetyl-CoA <=> CoA + 2-Methylacetoacetyl-CoA (R00927, EC 2.3.1.16). Catalysed by acetyl-CoA acyltransferase: PQ455_18665, PQ455_08895.
cis-beta-D-Glucosyl-2-hydroxycinnamate <=> cis-2-Hydroxycinnamate. cis-beta-D-Glucosyl-2-hydroxycinnamate + H2O <=> cis-2-Hydroxycinnamate + D-Glucose (R04998, EC 3.2.1.21). Catalysed by beta-glucosidase: bglX (PQ455_03260), PQ455_15815.
Acetaldehyde <=> Acetate. Acetaldehyde + NADP+ + H2O <=> Acetate + NADPH + H+ (R00711, EC 1.2.1.-). Catalysed by aldehyde dehydrogenase: PQ455_16500.
Malonyl-CoA <=> Dodecanoyl-[acyl-carrier protein]. Malonyl-CoA + Acetyl-CoA <=> Dodecanoyl-[acyl-carrier protein] (R11671). Catalysed by 3-oxoacyl-[acyl-carrier protein] reductase: PQ455_00705, PQ455_04420, PQ455_04440, PQ455_04625, fabG (PQ455_05145), PQ455_08185, PQ455_11020, PQ455_11075, PQ455_15340; enoyl-[acyl-carrier protein] reductase I: fabI (PQ455_18270); [acyl-carrier-protein] S-malonyltransferase: fabD.
L-Aspartate <=> Oxaloacetate. L-Aspartate + 2-Oxoglutarate <=> Oxaloacetate + L-Glutamate (R00355, EC 2.6.1.1). Catalysed by aspartate aminotransferase: PQ455_16260.
Oxaloacetate <=> Phosphoenolpyruvate. ATP + Oxaloacetate <=> ADP + Phosphoenolpyruvate + CO2 (R00341, EC 4.1.1.49). Catalysed by phosphoenolpyruvate carboxykinase (ATP): PQ455_09820.
Pyruvate <=> Phosphoenolpyruvate. ATP + Pyruvate <=> ADP + Phosphoenolpyruvate (R00200, EC 2.7.1.40). Catalysed by pyruvate kinase: pyk (PQ455_13085).
Pyruvate <=> Acetyl-CoA. Pyruvate + CoA + NAD+ <=> Acetyl-CoA + CO2 + NADH + H+ (R00209, EC 1.2.1.104). Catalysed by pyruvate dehydrogenase E1 component subunit alpha: pdhA (PQ455_18520); pyruvate dehydrogenase E1 component subunit beta: PQ455_18515; pyruvate dehydrogenase E1 component: PQ455_04720; dihydrolipoyl dehydrogenase: lpdA; pyruvate dehydrogenase E2 component (dihydrolipoyllysine-residue acetyltransferase): PQ455_04725, PQ455_15225, PQ455_15570.
Feruloyl-CoA <=> 4-Hydroxy-3-methoxyphenyl-beta-hydroxypropanoyl-CoA. Feruloyl-CoA + H2O <=> 4-Hydroxy-3-methoxyphenyl-beta-hydroxypropanoyl-CoA (R05772, EC 4.1.2.61). Catalysed by feruloyl-CoA hydratase/lyase: PQ455_07725.
4-Hydroxy-3-methoxyphenyl-beta-hydroxypropanoyl-CoA <=> 4-Hydroxy-3-methoxy-benzaldehyde. 4-Hydroxy-3-methoxyphenyl-beta-hydroxypropanoyl-CoA <=> 4-Hydroxy-3-methoxy-benzaldehyde + Acetyl-CoA (R05773, EC 4.1.2.61). Catalysed by feruloyl-CoA hydratase/lyase: PQ455_07725.
Sinapyl alcohol <=> Syringyl lignin (R03919, EC 1.11.1.21). Catalysed by catalase-peroxidase: katG (PQ455_07575).
Dopamine <=> 3,4-Dihydroxyphenylacetaldehyde. Dopamine + H2O + Oxygen <=> 3,4-Dihydroxyphenylacetaldehyde + Ammonia + Hydrogen peroxide (R04300, EC 1.4.3.4). Catalysed by monoamine oxidase: PQ455_01900.
(S)-4-Hydroxymandelate <=> 4-Hydroxyphenylglyoxylate. (S)-4-Hydroxymandelate + Oxygen <=> 4-Hydroxyphenylglyoxylate + Hydrogen peroxide (R06633, EC 1.1.3.46). Catalysed by 4-hydroxymandelate oxidase: PQ455_04365.
L-Tyrosine <=> 3-(4-Hydroxyphenyl)pyruvate. L-Tyrosine + 2-Oxoglutarate <=> 3-(4-Hydroxyphenyl)pyruvate + L-Glutamate (R00734, EC 2.6.1.1, 2.6.1.9). Catalysed by aspartate aminotransferase: PQ455_16260; histidinol-phosphate aminotransferase: PQ455_00070, PQ455_00860, hisC.
Coniferyl alcohol <=> Guaiacyl lignin (R02596, EC 1.11.1.21). Catalysed by catalase-peroxidase: katG.
4-Coumaryl alcohol <=> p-Hydroxyphenyl lignin (R04007, EC 1.11.1.21). Catalysed by catalase-peroxidase: katG.
all-trans-Neurosporene <=> beta-Zeacarotene (R04801, EC 5.5.1.19). Catalysed by lycopene beta-cyclase: crtY.
Dimethylallyl diphosphate <=> tRNA containing 6-isopentenyladenosine. Dimethylallyl diphosphate + tRNA adenine <=> Diphosphate + tRNA containing 6-isopentenyladenosine (R01122, EC 2.5.1.75). Catalysed by tRNA dimethylallyltransferase: miaA (PQ455_14970).
Dimethylallyl diphosphate <=> 1-Hydroxy-2-methyl-2-butenyl 4-diphosphate. Dimethylallyl diphosphate + 2 Oxidized ferredoxin + H2O <=> 1-Hydroxy-2-methyl-2-butenyl 4-diphosphate + 2 Reduced ferredoxin + 2 H+ (R08210, EC 1.17.7.4). Catalysed by 4-hydroxy-3-methylbut-2-en-1-yl diphosphate reductase: ispH.
Menaquinone <=> Menaquinol. Menaquinone + H+ + NADH <=> Menaquinol + NAD+ (R02964, EC 1.6.5.2). Catalysed by NAD(P)H dehydrogenase (quinone): PQ455_13450.
Isochorismate <=> Salicylate. Isochorismate <=> Salicylate + Pyruvate (R06602, EC 4.2.99.21). Catalysed by isochorismate pyruvate lyase: PQ455_07975.
Phylloquinol <=> Phylloquinone. Phylloquinone + NADH + H+ <=> Phylloquinol + NAD+ (R03816, EC 1.6.5.2). Catalysed by NAD(P)H dehydrogenase (quinone): PQ455_13450.
L-Valine <=> 3-Methyl-2-oxobutanoic acid. L-Valine + H2O + NAD+ <=> 3-Methyl-2-oxobutanoic acid + Ammonia + NADH + H+ (R01434, EC 1.4.1.9). Catalysed by leucine dehydrogenase: PQ455_12055.
L-Isoleucine <=> (S)-3-Methyl-2-oxopentanoic acid. L-Isoleucine + NAD+ + H2O <=> (S)-3-Methyl-2-oxopentanoic acid + Ammonia + NADH + H+ (R02196, EC 1.4.1.9). Catalysed by leucine dehydrogenase: PQ455_12055.
2-Oxoglutarate <=> Succinyl-CoA. 2-Oxoglutarate + CoA + NAD+ <=> Succinyl-CoA + CO2 + NADH + H+ (R08549, EC 1.2.1.105). Catalysed by 2-oxoglutarate dehydrogenase E1 component: PQ455_02275; dihydrolipoyl dehydrogenase: lpdA; 2-oxoglutarate dehydrogenase E2 component (dihydrolipoamide succinyltransferase): odhB (PQ455_02270), PQ455_04480, PQ455_11410.
L-Glutamate <=> 2-Oxoglutarate. 2 L-Glutamate + NADP+ <=> L-Glutamine + 2-Oxoglutarate + NADPH + H+ (R00114, EC 1.4.1.13). Catalysed by glutamate synthase (NADPH) large chain: gltB (PQ455_02990); glutamate synthase (NADPH) small chain: PQ455_02965.
L-Glutamate <=> L-Glutamyl 5-phosphate. ATP + L-Glutamate <=> ADP + L-Glutamyl 5-phosphate (R00239, EC 2.7.2.11). Catalysed by glutamate 5-kinase: proB (PQ455_14170).
L-Glutamate <=> N-Acetyl-L-glutamate. Acetyl-CoA + L-Glutamate <=> CoA + N-Acetyl-L-glutamate (R00259, EC 2.3.1.1). Catalysed by glutamate N-acetyltransferase / amino-acid N-acetyltransferase: argJ (PQ455_08075).
N-Acetyl-L-glutamate <=> N-Acetyl-L-glutamate 5-phosphate. ATP + N-Acetyl-L-glutamate <=> ADP + N-Acetyl-L-glutamate 5-phosphate (R02649, EC 2.7.2.8). Catalysed by acetylglutamate kinase: argB (PQ455_16275).
Uroporphyrinogen I <=> Coproporphyrinogen I. Uroporphyrinogen I <=> Coproporphyrinogen I + 4 CO2 (R04972, EC 4.1.1.37). Catalysed by uroporphyrinogen decarboxylase: hemE.
Heme <=> Heme O. Heme + H2O + trans,trans-Farnesyl diphosphate <=> Heme O + Diphosphate (R07411, EC 2.5.1.141). Catalysed by heme o synthase: PQ455_17805.
Heme O <=> Heme A. Heme O + H2O + 2 Acceptor <=> Heme A + 2 Reduced acceptor (R07412, EC 1.17.99.9). Catalysed by heme a synthase: PQ455_12245.
3-Phospho-D-glycerate <=> 3-Phospho-D-glyceroyl phosphate. ATP + 3-Phospho-D-glycerate <=> ADP + 3-Phospho-D-glyceroyl phosphate (R01512, EC 2.7.2.3). Catalysed by phosphoglycerate kinase: PQ455_06250.
3-Phospho-D-glycerate <=> 3-Phosphonooxypyruvate. 3-Phospho-D-glycerate + NAD+ <=> 3-Phosphonooxypyruvate + NADH + H+ (R01513, EC 1.1.1.95). Catalysed by D-3-phosphoglycerate dehydrogenase / 2-oxoglutarate reductase: serA (PQ455_06940).
L-Serine <=> Pyruvate. L-Serine <=> Pyruvate + Ammonia (R00220, EC 4.3.1.17, 4.3.1.19). Catalysed by L-serine dehydratase: PQ455_17660; threonine dehydratase: PQ455_16345, PQ455_18180.
L-Serine <=> O-Phospho-L-serine. O-Phospho-L-serine + H2O <=> L-Serine + Orthophosphate (R00582, EC 3.1.3.3). Catalysed by phosphoserine phosphatase: serB (PQ455_14975).
O-Phospho-L-serine <=> 3-Phosphonooxypyruvate. O-Phospho-L-serine + 2-Oxoglutarate <=> 3-Phosphonooxypyruvate + L-Glutamate (R04173, EC 2.6.1.52). Catalysed by phosphoserine aminotransferase: PQ455_06935.
L-Cystathionine <=> L-Homocysteine. L-Cystathionine + H2O <=> L-Homocysteine + Ammonia + Pyruvate (R01286, EC 4.4.1.13). Catalysed by cysteine-S-conjugate beta-lyase: metC (PQ455_18470).
L-Homocysteine <=> L-Methionine. 5-Methyltetrahydrofolate + L-Homocysteine <=> Tetrahydrofolate + L-Methionine (R00946, EC 2.1.1.13). Catalysed by 5-methyltetrahydrofolate--homocysteine methyltransferase: PQ455_03150, metH (PQ455_03155).
2-(2'-Methylthio)ethylmalic acid <=> 3-(2'-Methylthio)ethylmalic acid (R08620, EC 4.2.1.170). Catalysed by 3-isopropylmalate/(R)-2-methylmalate dehydratase large subunit: PQ455_04325, leuC.
2-Oxo-5-methylthiopentanoic acid <=> Homomethionine. 2-Oxo-5-methylthiopentanoic acid + L-Amino acid <=> Homomethionine + 2-Oxo acid (R08622, EC 2.6.1.-). Catalysed by branched-chain amino acid aminotransferase: PQ455_00880.
D-Glycerate <=> 2-Phospho-D-glycerate. D-Glycerate + ATP <=> 2-Phospho-D-glycerate + ADP (R08572, EC 2.7.1.165). Catalysed by glycerate 2-kinase: PQ455_02645, PQ455_02690.
2-Phospho-D-glycerate <=> Phosphoenolpyruvate. 2-Phospho-D-glycerate <=> Phosphoenolpyruvate + H2O (R00658, EC 4.2.1.11). Catalysed by enolase 1/2/3: eno (PQ455_18530).
2-Phospho-D-glycerate <=> 3-Phospho-D-glycerate (R01518, EC 5.4.2.11). Catalysed by 2,3-bisphosphoglycerate-dependent phosphoglycerate mutase: gpmA (PQ455_17765); 2,3-bisphosphoglycerate-dependent phosphoglycerate mutase: PQ455_08255.
Ammonia <=> L-Glutamine. L-Glutamine + H2O <=> L-Glutamate + Ammonia (R00256, EC 3.5.1.2, 6.3.5.5). Catalysed by glutaminase: PQ455_03855; carbamoyl-phosphate synthase large subunit: carB; carbamoyl-phosphate synthase small subunit: carA; phosphoribosylformylglycinamidine synthase subunit PurQ / glutaminase: purQ (PQ455_03090).
L-Proline <=> (S)-1-Pyrroline-5-carboxylate. L-Proline + NAD+ <=> (S)-1-Pyrroline-5-carboxylate + NADH + H+ (R01248, EC 1.5.1.2). Catalysed by pyrroline-5-carboxylate reductase: proC (PQ455_03515).
L-Proline <=> (S)-1-Pyrroline-5-carboxylate. L-Proline + NADP+ <=> (S)-1-Pyrroline-5-carboxylate + NADPH + H+ (R01251, EC 1.5.1.2). Catalysed by pyrroline-5-carboxylate reductase: proC.

Name of this pathway: Biosynthesis of secondary metabolites - Sphingomonas naphthae
KEGG pathway snap01110
